Thermotoga_maritima_MSB8_GCF_000008545.1 (wupeng1998/PEAR): Biotin metabolism
Organism: Thermotoga maritima MSB8
4 reactions and 3 genes.
The model file names no subsystems; reactions are grouped by the subsystem or pathway that their identifiers have in BiGG, VMH, KEGG or MetaCyc, so a group may be only a fragment of its pathway.

1. dethiobiotin:sulfur sulfurtransferase
   2 e-, Electron + Sulfur donor, S-donor + 2 S-Adenosyl-L-methionine + Dethiobiotin + 2 H+ → Biotin + 2 5'-Deoxyadenosine + 2 L-Methionine  (cytosol)
   Genes: WP_004079975.1

2. Biotin acetyl CoA carboxylase ligase, EC 6.2.1.11, 6.3.4.10, 6.3.4.11, 6.3.4.15, 6.3.4.9
   ATP + Biotin + H+ → Biotinyl 5 AMP + Diphosphate  (cytosol)
   Genes: WP_004082910.1

3. Biotinyl-5'-AMP:apo-[carboxylase] ligase (AMP-forming)
   Apo-[carboxylase], [Biotin carboxyl-carrier protein]-L-lysine + Biotinyl 5 AMP ⇌ AMP + Holo-[carboxylase]  (cytosol)
   Genes: WP_004082910.1

4. glutaryl-[acp]-methyl-ester:malonyl-[acyl-carrier protein] C-acyltransferase (decarboxylating)
   Glutaryl-[acyl-carrier protein] methyl ester + Malonyl-[acyl-carrier protein] → Acyl carrier protein + 3-Ketopimeloyl-[acp] methyl ester, 3-Ketopimeloyl-[acyl-carrier protein] methyl ester + CO2  (cytosol)
   Genes: WP_004080861.1